gapseq_com (YunliEricHsieh/IMIC): TCA cycle II (plants and fungi)
Organism: an organism or community that the file does not name
32 reactions and 35 genes.
The model file names no subsystems; reactions are grouped by the subsystem or pathway that their identifiers have in BiGG, VMH, KEGG or MetaCyc, so a group may be only a fragment of its pathway.

reaction | equation | compartment | EC | gene rule | PMID
MNXR101439_c8: (S)-malate:NAD+ oxidoreductase | L-Malate-c0 + NAD-c0 -> H+-c0 + NADH-c0 + Oxaloacetate-c0 | c 8 | - | HLX50_22355 | -
MNXR101439_c8_r: (S)-malate:NAD+ oxidoreductase | H+-c0 + NADH-c0 + Oxaloacetate-c0 -> L-Malate-c0 + NAD-c0 | c 8 | - | HLX50_10420 | -
MNXR99705_c8: (S)-malate hydro-lyase (fumarate-forming) | L-Malate-c0 -> Fumarate-c0 + H2O-c0 | c 8 | - | HLX50_08820 or HLX50_09600 or HLX50_19075 or HLX50_20965 | -
MNXR99637_c8: fumarate reductase | Menaquinol 8-c0 + Fumarate-c0 -> Succinate-c0 + Menaquinone 8-c0 | c 8 | - | HLX50_21105 or HLX50_22315 | -
MNXR188878_c8: Succinate:CoA ligase (ADP-forming) | Succinate-c0 + ATP-c0 + CoA-c0 -> Succinyl-CoA-c0 + ADP-c0 + Phosphate-c0 | c 8 | - | HLX50_04495 or HLX50_04930 or HLX50_19460 | -
MNXR188878_c8_r: Succinate:CoA ligase (ADP-forming) | Succinyl-CoA-c0 + ADP-c0 + Phosphate-c0 -> Succinate-c0 + ATP-c0 + CoA-c0 | c 8 | - | HLX50_01160 | -
MNXR99641_c8: fumarate reductase complex (i.e. FRD, involved in anaerobic respiration, repressed in aerobic respiration) | Ubiquinone-8-c0 + Succinate-c0 -> Ubiquinol-8-c0 + Fumarate-c0 | c 8 | - | HLX50_19445 | -
MNXR99639_c8: fumarate reductase | 2-Demethylmenaquinol 8-c0 + Fumarate-c0 -> 2-Demethylmenaquinone 8-c0 + Succinate-c0 | c 8 | - | HLX50_21105 or HLX50_22315 | -
MNXR146489_c8: Succinic dehydrogenase | Succinate-c0 + Ubiquinone-6-c0 -> Ubiquinol-6-c0 + Fumarate-c0 | c 8 | - | HLX50_05355 or HLX50_09775 or HLX50_10420 or HLX50_18945 or HLX50_19225 | -
MNXR137659_c8: succinate dehydrogenase (menaquinol 7:0 proton) | Fumarate-c0 [c 8] + mql7-e0 [extracellular space] -> Succinate-c0 [c 8] + Menaquinone 7-e0 [extracellular space] | several | - | HLX50_02025 | -
MNXR137659_c8_r: succinate dehydrogenase (menaquinol 7:0 proton) | Succinate-c0 [c 8] + Menaquinone 7-e0 [extracellular space] -> Fumarate-c0 [c 8] + mql7-e0 [extracellular space] | several | - | HLX50_09540 or HLX50_09810 | -
MNXR137660_c8: succinate dehydrogenase (methylmenaquinol 7: 0proton) | Fumarate-c0 [c 8] + methymenaquinol 7-e0 [extracellular space] -> Succinate-c0 [c 8] + methylmenaquinone 7-e0 [extracellular space] | several | - | HLX50_02140 or HLX50_04245 or HLX50_08315 | -
MNXR99705_c8_r: (S)-malate hydro-lyase (fumarate-forming) | Fumarate-c0 + H2O-c0 -> L-Malate-c0 | c 8 | - | HLX50_06920 | -
MNXR188281_c8: Itaconate:CoA ligase (ADP-forming) | H+-c0 + Itaconate-c0 + ATP-c0 + CoA-c0 -> Itaconyl-CoA-c0 + ADP-c0 + Phosphate-c0 | c 8 | - | - | -
MNXR188281_c8_r: Itaconate:CoA ligase (ADP-forming) | Itaconyl-CoA-c0 + ADP-c0 + Phosphate-c0 -> H+-c0 + Itaconate-c0 + ATP-c0 + CoA-c0 | c 8 | - | HLX50_05355 or HLX50_09775 or HLX50_10420 or HLX50_18945 or HLX50_19225 | -
MNXR190844_c8: acetyl-CoA:oxaloacetate C-acetyltransferase (thioester-hydrolysing) | Acetyl-CoA-c0 + Oxaloacetate-c0 + H2O-c0 -> H+-c0 + Citrate-c0 + CoA-c0 | c 8 | - | HLX50_19095 or HLX50_22650 | -
MNXR191571_c8: citrate hydroxymutase | Citrate-c0 -> Isocitrate-c0 | c 8 | - | - | -
MNXR100782_c8: Isocitrate:NAD+ oxidoreductase (decarboxylating) | NAD-c0 + Isocitrate-c0 -> NADH-c0 + CO2-c0 + 2-Oxoglutarate-c0 | c 8 | - | HLX50_01160 | -
MNXR191427_c8: isocitrate hydro-lyase (cis-aconitate-forming) | Isocitrate-c0 -> cis-Aconitate-c0 + H2O-c0 | c 8 | - | HLX50_10805 | -
MNXR154367_c8_r: citrate hydro-lyase (cis-aconitate-forming) | cis-Aconitate-c0 + H2O-c0 -> Citrate-c0 | c 8 | - | HLX50_03500 | -
MNXR154367_c8: citrate hydro-lyase (cis-aconitate-forming) | Citrate-c0 -> cis-Aconitate-c0 + H2O-c0 | c 8 | - | HLX50_01295 | -
MNXR191427_c8_r: isocitrate hydro-lyase (cis-aconitate-forming) | cis-Aconitate-c0 + H2O-c0 -> Isocitrate-c0 | c 8 | - | HLX50_21900 | -
MNXR191571_c8_r: citrate hydroxymutase | Isocitrate-c0 -> Citrate-c0 | c 8 | - | HLX50_18905 | -
MNXR191572_c8: citrate hydroxymutase | Citrate-c0 -> D-threo-Isocitric acid-c0 | c 8 | - | - | -
MNXR191428_c8: isocitrate hydro-lyase (cis-aconitate-forming) | D-threo-Isocitric acid-c0 -> cis-Aconitate-c0 + H2O-c0 | c 8 | - | HLX50_09540 or HLX50_09810 | -
MNXR191428_c8_r: isocitrate hydro-lyase (cis-aconitate-forming) | cis-Aconitate-c0 + H2O-c0 -> D-threo-Isocitric acid-c0 | c 8 | - | HLX50_09380 | -
MNXR115984_c8: isocitrate dehydrogenase (NAD+) | D-threo-Isocitric acid-c0 + NAD-c0 -> NADH-c0 + CO2-c0 + 2-Oxoglutarate-c0 | c 8 | - | HLX50_03195 | -
MNXR191572_c8_r: citrate hydroxymutase | D-threo-Isocitric acid-c0 -> Citrate-c0 | c 8 | - | HLX50_09710 | -
MNXR173177_c8: citrate hydroxymutase | Citrate-c0 -> D-erythro-Isocitric acid-c0 | c 8 | - | HLX50_09170 | -
MNXR173260_c8: isocitrate hydro-lyase (cis-aconitate-forming) | D-erythro-Isocitric acid-c0 -> cis-Aconitate-c0 + H2O-c0 | c 8 | - | HLX50_09600 or HLX50_20965 | -
MNXR173260_c8_r: isocitrate hydro-lyase (cis-aconitate-forming) | cis-Aconitate-c0 + H2O-c0 -> D-erythro-Isocitric acid-c0 | c 8 | - | - | -
MNXR173177_c8_r: citrate hydroxymutase | D-erythro-Isocitric acid-c0 -> Citrate-c0 | c 8 | - | - | -

Genes: HLX50_22355, HLX50_19095, HLX50_22650, HLX50_04495, HLX50_04930, HLX50_19460, HLX50_01160, HLX50_08820, HLX50_09600, HLX50_19075, HLX50_20965, HLX50_01295, HLX50_10805, HLX50_21105, HLX50_22315, HLX50_19445, HLX50_05355, HLX50_09775, HLX50_10420, HLX50_18945, HLX50_19225, HLX50_02025, HLX50_02140, HLX50_04245, HLX50_08315, HLX50_09170, HLX50_09540, HLX50_09810, HLX50_03195, HLX50_06920, HLX50_18905, HLX50_03500, HLX50_21900, HLX50_09710, HLX50_09380